Pyrimidine catabolism in Streptococcus mutans 5DC8
Subsystem of AGORA2 Streptococcus mutans 5DC8, a genome-scale metabolic model of Streptococcus mutans 5DC8, version 2.01. It holds 14 reactions and 14 genes.

1. dCMP deaminase irreversible (DCMPDAi)
   dCMP + H2O + H+ -> dUMP + Ammonium  (cytosol)
   Genes: D816_RS01495

2. 5-Nucleotidase (dUMP) (NTD1), EC 3.1.3.5, 3.1.3.89
   dUMP + H2O -> Deoxyuridine + phosphate  (cytosol)
   Genes: D816_RS04345

3. dCTP aminohydrolase (dUMP-forming) (DCTPAH)
   dCTP + 2 H2O -> dUMP + Ammonium + Diphosphate  (cytosol)
   Genes: D816_RS04755 or WP_002264513.1

4. DUTP Diphosphatase (DUTPDP), EC 3.6.1.-, 3.6.1.23, 3.6.1.9
   dUTP + H2O -> dUMP + H+ + Diphosphate  (cytosol)
   Genes: (D816_RS08280 or WP_002262522.1) or (WP_002262750.1 or D816_RS08620)

5. 5-Nucleotidase (UMP) (NTD2), EC 3.1.3.5
   H2O + UMP -> phosphate + Uridine  (cytosol)
   Genes: D816_RS04345

6. Pyrimidine-Nucleoside Phosphorylase (Uracil) (PYNP2r), EC 2.4.2.2, 2.4.2.3
   phosphate + Uridine <-> alpha-D-Ribose 1-phosphate + uracil  (cytosol)
   Genes: (D816_RS04745 or WP_002262219.1) or D816_RS00265

7. pyrimidine nucleoside phosphorylase cytosine (PYNP1r), EC 2.4.2.2
   cytosine + alpha-D-Ribose 1-phosphate <-> Cytidine + phosphate  (cytosol)
   Genes: D816_RS04745 or WP_002262219.1

8. Cytidine Deaminase (CYTD), EC 3.5.4.5
   Cytidine + H2O + H+ -> Ammonium + Uridine  (cytosol)
   Genes: (D816_RS04755 or WP_002264513.1) or D816_RS07165

9. 5-Nucleotidase (dCMP) (NTD3), EC 3.1.3.5, 3.1.3.89
   dCMP + H2O -> Deoxycytidine + phosphate  (cytosol)
   Genes: D816_RS04345

10. Deoxycytidine Deaminase (DCYTD), EC 3.5.4.5
   Deoxycytidine + H2O + H+ -> Deoxyuridine + Ammonium  (cytosol)
   Genes: (D816_RS04755 or WP_002264513.1) or D816_RS07165

11. 5-Nucleotidase (CMP) (NTD4), EC 3.1.3.5, 3.1.3.91
   CMP + H2O -> Cytidine + phosphate  (cytosol)
   Genes: D816_RS04345

12. 5-Nucleotidase (dTMP) (NTD5), EC 3.1.3.35, 3.1.3.5, 3.1.3.89
   dTMP + H2O -> phosphate + Thymidine  (cytosol)
   Genes: D816_RS04345

13. 5, 6-Dihydrouracil:NAD+ Oxidoreductase (r0236), EC 1.3.1.1
   5,6-dihydrouracil + NAD+ -> H+ + NADH + uracil  (cytosol)
   Genes: D816_RS06270 or WP_002261935.1

14. 5, 6-Dihydrothymine:NAD+ Oxidoreductase (r0330), EC 1.3.1.1
   H+ + NADH + Thymine -> 5,6-dihydrothymine + NAD+  (cytosol)
   Genes: WP_002261935.1 or D816_RS06270

Genes: D816_RS04755, WP_002264513.1, D816_RS07165, D816_RS01495, D816_RS08280, WP_002262522.1, WP_002262750.1, D816_RS08620, D816_RS04345, D816_RS04745, WP_002262219.1, D816_RS00265, D816_RS06270, WP_002261935.1